purine nucleobases degradation I (anaerobic) in an organism or community that the file does not name
Subsystem of SRR22360815_bin.18 (ParkinsonLab/Chicken_microbiome), a genome-scale metabolic model of an organism or community that the file does not name. It holds 3 reactions and 2 genes.
The model file names no subsystems; reactions are grouped by the subsystem or pathway that their identifiers have in BiGG, VMH, KEGG or MetaCyc, so a group may be only a fragment of its pathway.

reaction | equation | compartment | EC | gene rule | PMID
ATP:acetate phosphotransferase | ATP + Acetate <-> ADP + Acetylphosphate | cytosol | 2.7.2.1 | k141_101188_1270_2451 | -
5,10-Methenyltetrahydrofolate 5-hydrolase(decyclizing) | H2O + 5-10-Methenyltetrahydrofolate <-> H+ + 10-Formyltetrahydrofolate | cytosol | 3.5.4.9 | k141_110881_3491_2673 | -
acetyl-phosphate ammonia:thioredoxin disulfide oxidoreductase(glycine-forming) | Phosphate + H+ + Glycine + trdrd -> H2O + NH3 + Acetylphosphate + trdox | cytosol | 1.21.4.2 | - | -